Exopolysaccharide biosynthesis - Helicobacter pylori B8
KEGG pathway hpl00543
Organism: Helicobacter pylori B8 (Prokaryotes > Bacteria > Campylobacterota > Helicobacter)
The steps and any description are KEGG's general ones. This genome's genes are matched to them by orthology.
Class: Metabolism > Glycan biosynthesis and metabolism

Genes:
- rfe (HPB8_1638): undecaprenyl-phosphate alpha-N-acetylglucosaminyltransferase [K02851; EC 2.7.8.33, 2.7.8.35]
- cysE (HPB8_278): serine O-acetyltransferase [K00640; EC 2.3.1.30]
